Hyphomicrobium-nitrativorans (paromita98/RECONSTRUCTION-OF-GENOME-SCALE-METABOLIC-MODEL): 4-hydroxy-2(1H)-quinolone biosynthesis
Organism: Hyphomicrobium nitrativorans
4 reactions and 2 genes.

1. chorismate pyruvate-lyase (amino-accepting; anthranilate-forming) (rxn00726_c0), EC 4.1.3.27
   NH3 + Chorismate → Pyruvate + H+ + H2O + Anthranilate  (cytosol)
   Genes: NC_022997_1_1736949_1738355 and NC_022997_1_2323235_2323801

2. Anthranilate:CoA ligase (AMP-forming) (rxn00723_c0), EC 6.2.1.32
   ATP + CoA + Anthranilate → AMP + PPi + Anthranilyl-CoA  (cytosol)

3. Chorismate pyruvate-lyase (amino-accepting) (rxn00727_c0), EC 4.1.3.27
   L-Glutamine + Chorismate → Pyruvate + H+ + L-Glutamate + Anthranilate  (cytosol)
   Genes: NC_022997_1_1736949_1738355 and NC_022997_1_2323235_2323801

4. N-Methylanthranilate:CoA ligase (AMP-forming) (rxn05125_c0), EC 6.2.1.32
   ATP + CoA + N-Methylanthranilate → AMP + PPi + N-Methylanthraniloyl-CoA  (cytosol)

Genes: NC_022997_1_1736949_1738355, NC_022997_1_2323235_2323801